A KEGG organism pathway
Organism: Listeria monocytogenes WSLC1042 (serotype 4b) (Prokaryotes > Bacteria > Bacilli > Listeria) (part 2 of 2)
The steps and any description are KEGG's general ones. This genome's genes are matched to them by orthology.

Further reactions
* Acetate <=> Acetyl-CoA. ATP + Acetate + CoA <=> AMP + Diphosphate + Acetyl-CoA (R00235, EC 6.2.1.1). Catalysed by acetyl-CoA synthetase: AX24_11700.
* cis-beta-D-Glucosyl-2-hydroxycinnamate <=> cis-2-Hydroxycinnamate. cis-beta-D-Glucosyl-2-hydroxycinnamate + H2O <=> cis-2-Hydroxycinnamate + D-Glucose (R04998, EC 3.2.1.21). Catalysed by beta-glucosidase: AX24_06360, AX24_12085; beta-glucosidase: AX24_14640.
* Malonyl-CoA <=> Dodecanoyl-[acyl-carrier protein]. Malonyl-CoA + Acetyl-CoA <=> Dodecanoyl-[acyl-carrier protein] (R11671). Catalysed by 3-oxoacyl-[acyl-carrier protein] reductase: fabG (AX24_04450), AX24_06800, AX24_12270; enoyl-[acyl-carrier protein] reductase I: AX24_02230; [acyl-carrier-protein] S-malonyltransferase: AX24_06805.
* L-Aspartate <=> Oxaloacetate. L-Aspartate + 2-Oxoglutarate <=> Oxaloacetate + L-Glutamate (R00355, EC 2.6.1.1). Catalysed by aspartate aminotransferase: AX24_07260.
* Phosphoenolpyruvate + Glycerone <=> Pyruvate + Glycerone phosphate (R01012, EC 2.7.1.121). Catalysed by phosphoenolpyruvate---glycerone phosphotransferase subunit DhaK: AX24_11545, AX24_14525.
* sn-Glycerol 1-phosphate <=> Heptaprenylglyceryl phosphate. sn-Glycerol 1-phosphate + all-trans-Heptaprenyl diphosphate <=> Heptaprenylglyceryl phosphate + Diphosphate (R12699, EC 2.5.1.-). Catalysed by heptaprenylglyceryl phosphate synthase: AX24_06525.
* Heptaprenylglycerol <=> Diacetylheptaprenylglycerol. Heptaprenylglycerol + 2 Acetyl-CoA <=> Diacetylheptaprenylglycerol + 2 CoA (R12701, EC 2.3.1.-). Catalysed by heptaprenylglycerol acetyltransferase: AX24_10325.
* Pyruvate <=> Phosphoenolpyruvate. ATP + Pyruvate <=> ADP + Phosphoenolpyruvate (R00200, EC 2.7.1.40). Catalysed by pyruvate kinase: AX24_05370.
* Pyruvate <=> Acetyl-CoA. Pyruvate + CoA + NAD+ <=> Acetyl-CoA + CO2 + NADH + H+ (R00209, EC 1.2.1.104). Catalysed by pyruvate dehydrogenase E1 component subunit alpha: AX24_02660; pyruvate dehydrogenase E1 component subunit beta: AX24_02665; dihydrolipoyl dehydrogenase: AX24_02675, AX24_04315; pyruvate dehydrogenase E2 component (dihydrolipoyllysine-residue acetyltransferase): AX24_02670.
* Pyruvate <=> Acetyl-CoA. 2 Reduced ferredoxin + Acetyl-CoA + CO2 + 2 H+ <=> 2 Oxidized ferredoxin + Pyruvate + CoA (R01196, EC 1.2.7.1). Catalysed by pyruvate-ferredoxin/flavodoxin oxidoreductase: AX24_01450.
* L-Tyrosine <=> 3-(4-Hydroxyphenyl)pyruvate. L-Tyrosine + 2-Oxoglutarate <=> 3-(4-Hydroxyphenyl)pyruvate + L-Glutamate (R00734, EC 2.6.1.1, 2.6.1.9). Catalysed by aspartate aminotransferase: AX24_07260; histidinol-phosphate aminotransferase: AX24_07400.
* Dimethylallyl diphosphate <=> tRNA containing 6-isopentenyladenosine. Dimethylallyl diphosphate + tRNA adenine <=> Diphosphate + tRNA containing 6-isopentenyladenosine (R01122, EC 2.5.1.75). Catalysed by tRNA dimethylallyltransferase: AX24_03925.
* Dimethylallyl diphosphate <=> 1-Hydroxy-2-methyl-2-butenyl 4-diphosphate. Dimethylallyl diphosphate + 2 Oxidized ferredoxin + H2O <=> 1-Hydroxy-2-methyl-2-butenyl 4-diphosphate + 2 Reduced ferredoxin + 2 H+ (R08210, EC 1.17.7.4). Catalysed by 4-hydroxy-3-methylbut-2-en-1-yl diphosphate reductase: AX24_04745.
* Menaquinone <=> Menaquinol. Menaquinone + H+ + NADH <=> Menaquinol + NAD+ (R02964, EC 1.6.5.2). Catalysed by NAD(P)H dehydrogenase (quinone): AX24_06705; NAD(P)H dehydrogenase (quinone): AX24_15110.
* Phylloquinol <=> Phylloquinone. Phylloquinone + NADH + H+ <=> Phylloquinol + NAD+ (R03816, EC 1.6.5.2). Catalysed by NAD(P)H dehydrogenase (quinone): AX24_06705; NAD(P)H dehydrogenase (quinone): AX24_15110.
* (S)-2-Acetolactate <=> (R)-Acetoin. (S)-2-Acetolactate <=> (R)-Acetoin + CO2 (R02948, EC 4.1.1.5). Catalysed by acetolactate decarboxylase: AX24_07725.
* 2-Oxoglutarate <=> Succinyl-CoA. 2-Oxoglutarate + CoA + NAD+ <=> Succinyl-CoA + CO2 + NADH + H+ (R08549, EC 1.2.1.105). Catalysed by dihydrolipoyl dehydrogenase: AX24_02675, AX24_04315.
* L-Glutamate <=> 2-Oxoglutarate. 2 L-Glutamate + NADP+ <=> L-Glutamine + 2-Oxoglutarate + NADPH + H+ (R00114, EC 1.4.1.13). Catalysed by glutamate synthase (NADPH) large chain: AX24_06385; glutamate synthase (NADPH) small chain: AX24_06380.
* L-Glutamate <=> L-Glutamyl 5-phosphate. ATP + L-Glutamate <=> ADP + L-Glutamyl 5-phosphate (R00239, EC 2.7.2.11). Catalysed by glutamate 5-kinase: AX24_03750.
* L-Glutamate <=> N-Acetyl-L-glutamate. Acetyl-CoA + L-Glutamate <=> CoA + N-Acetyl-L-glutamate (R00259, EC 2.3.1.1). Catalysed by glutamate N-acetyltransferase / amino-acid N-acetyltransferase: AX24_05480.
* N-Acetyl-L-glutamate <=> N-Acetyl-L-glutamate 5-phosphate. ATP + N-Acetyl-L-glutamate <=> ADP + N-Acetyl-L-glutamate 5-phosphate (R02649, EC 2.7.2.8). Catalysed by acetylglutamate kinase: AX24_05475.
* Uroporphyrinogen I <=> Coproporphyrinogen I. Uroporphyrinogen I <=> Coproporphyrinogen I + 4 CO2 (R04972, EC 4.1.1.37). Catalysed by uroporphyrinogen decarboxylase: AX24_08970.
* Coproporphyrinogen III <=> Coproporphyrin III. Coproporphyrinogen III + 3 Oxygen <=> Coproporphyrin III + 3 Hydrogen peroxide (R04178, EC 1.3.3.15). Catalysed by protoporphyrinogen/coproporphyrinogen III oxidase: AX24_01765.
* Heme <=> Heme O. Heme + H2O + trans,trans-Farnesyl diphosphate <=> Heme O + Diphosphate (R07411, EC 2.5.1.141). Catalysed by heme o synthase: AX24_08115.
* Heme O <=> Heme A. Heme O + H2O + 2 Acceptor <=> Heme A + 2 Reduced acceptor (R07412, EC 1.17.99.9). Catalysed by heme a synthase: AX24_08120.
* Heme <=> 5-Oxo-delta-bilirubin. Heme + 5 Reduced acceptor + 4 Oxygen <=> 5-Oxo-delta-bilirubin + Fe2+ + Formaldehyde + 5 Acceptor + 4 H2O (R10468, EC 1.14.99.48). Catalysed by heme oxygenase (staphylobilin-producing): AX24_15315.
* 3-Phospho-D-glycerate <=> 3-Phospho-D-glyceroyl phosphate. ATP + 3-Phospho-D-glycerate <=> ADP + 3-Phospho-D-glyceroyl phosphate (R01512, EC 2.7.2.3). Catalysed by phosphoglycerate kinase: AX24_10210.
* 3-Phospho-D-glycerate <=> 3-Phosphonooxypyruvate. 3-Phospho-D-glycerate + NAD+ <=> 3-Phosphonooxypyruvate + NADH + H+ (R01513, EC 1.1.1.95). Catalysed by D-3-phosphoglycerate dehydrogenase / 2-oxoglutarate reductase: AX24_12315.
* L-Serine <=> Pyruvate. L-Serine <=> Pyruvate + Ammonia (R00220, EC 4.3.1.17, 4.3.1.19). Catalysed by L-serine dehydratase: AX24_06825, AX24_06830; threonine dehydratase: AX24_07720.
* O-Phospho-L-serine <=> 3-Phosphonooxypyruvate. O-Phospho-L-serine + 2-Oxoglutarate <=> 3-Phosphonooxypyruvate + L-Glutamate (R04173, EC 2.6.1.52). Catalysed by phosphoserine aminotransferase: AX24_12320.
* L-Cystathionine <=> L-Homocysteine. L-Cystathionine + H2O <=> L-Homocysteine + Ammonia + Pyruvate (R01286, EC 4.4.1.13). Catalysed by cysteine-S-conjugate beta-lyase: AX24_05965; cysteine-S-conjugate beta-lyase: AX24_09745.
* L-Homocysteine <=> L-Methionine. 5-Methyltetrahydrofolate + L-Homocysteine <=> Tetrahydrofolate + L-Methionine (R00946, EC 2.1.1.13). Catalysed by methionine synthase / methylenetetrahydrofolate reductase (NADH): AX24_05960.
* 2-(2'-Methylthio)ethylmalic acid <=> 3-(2'-Methylthio)ethylmalic acid (R08620, EC 4.2.1.170). Catalysed by 3-isopropylmalate/(R)-2-methylmalate dehydratase large subunit: AX24_07710.
* 2-Oxo-5-methylthiopentanoic acid <=> Homomethionine. 2-Oxo-5-methylthiopentanoic acid + L-Amino acid <=> Homomethionine + 2-Oxo acid (R08622, EC 2.6.1.-). Catalysed by branched-chain amino acid aminotransferase: AX24_02275.
* L-Homocysteine <=> L-Methionine. 5-Methyltetrahydropteroyltri-L-glutamate + L-Homocysteine <=> Tetrahydropteroyltri-L-glutamate + L-Methionine (R04405, EC 2.1.1.14). Catalysed by 5-methyltetrahydropteroyltriglutamate--homocysteine methyltransferase: AX24_05975.
* D-Glycerate <=> 2-Phospho-D-glycerate. D-Glycerate + ATP <=> 2-Phospho-D-glycerate + ADP (R08572, EC 2.7.1.165). Catalysed by glycerate 2-kinase: AX24_11815, AX24_12355.
* 2-Phospho-D-glycerate <=> Phosphoenolpyruvate. 2-Phospho-D-glycerate <=> Phosphoenolpyruvate + H2O (R00658, EC 4.2.1.11). Catalysed by enolase 1/2/3: eno (AX24_10195).
* 2-Phospho-D-glycerate <=> 3-Phospho-D-glycerate (R01518, EC 5.4.2.11, 5.4.2.12). Catalysed by 2,3-bisphosphoglycerate-dependent phosphoglycerate mutase: gpmA (AX24_08935); 2,3-bisphosphoglycerate-independent phosphoglycerate mutase: AX24_10200.
* Ammonia <=> Carbamoyl phosphate. ATP + Ammonia + HCO3- <=> ADP + Carbamoyl phosphate + H2O (R00150, EC 2.7.2.2). Catalysed by carbamate kinase: AX24_12735.
* Ammonia <=> L-Glutamine. L-Glutamine + H2O <=> L-Glutamate + Ammonia (R00256, EC 3.5.1.2, 6.3.5.5). Catalysed by carbamoyl-phosphate synthase large subunit: AX24_06940; carbamoyl-phosphate synthase small subunit: AX24_06945; phosphoribosylformylglycinamidine synthase subunit PurQ / glutaminase: AX24_06580.
* L-Proline <=> (S)-1-Pyrroline-5-carboxylate. L-Proline + NAD+ <=> (S)-1-Pyrroline-5-carboxylate + NADH + H+ (R01248, EC 1.5.1.2). Catalysed by pyrroline-5-carboxylate reductase: AX24_04410, AX24_14740.
* L-Proline <=> (S)-1-Pyrroline-5-carboxylate. L-Proline + NADP+ <=> (S)-1-Pyrroline-5-carboxylate + NADPH + H+ (R01251, EC 1.5.1.2). Catalysed by pyrroline-5-carboxylate reductase: AX24_04410, AX24_14740.
* ATP + Glycerol <=> ADP + sn-Glycerol 3-phosphate (R00847, EC 2.7.1.30). Catalysed by glycerol kinase: AX24_02565, glpK (AX24_05195).
* Links Glycerol and Glycerone. Glycerol + NAD+ <=> Glycerone + NADH + H+ (R01034, EC 1.1.1.6). Catalysed by glycerol dehydrogenase: AX24_14505.
* Phosphatidate <=> CDP-diacylglycerol. CTP + Phosphatidate <=> Diphosphate + CDP-diacylglycerol (R01799, EC 2.7.7.41). Catalysed by phosphatidate cytidylyltransferase: AX24_04035.
* Phosphatidate <=> 1-Acyl-sn-glycerol 3-phosphate. Phosphatidate + CoA <=> 1-Acyl-sn-glycerol 3-phosphate + Acyl-CoA (R02241, EC 2.3.1.51). Catalysed by 1-acyl-sn-glycerol-3-phosphate acyltransferase: AX24_05780.
* Phosphatidylcholine <=> 1,2-Diacyl-sn-glycerol. Phosphatidylcholine + H2O <=> 1,2-Diacyl-sn-glycerol + Choline phosphate (R01312, EC 3.1.4.3). Catalysed by phospholipase C: AX24_13635.
* 1,2-Diacyl-sn-glycerol <=> Phosphatidate. ATP + 1,2-Diacyl-sn-glycerol <=> ADP + Phosphatidate (R02240, EC 2.7.1.107). Catalysed by diacylglycerol kinase (ATP): AX24_06490.
* Phosphatidylethanolamine <=> 1,2-Diacyl-sn-glycerol. Phosphatidylethanolamine + H2O <=> 1,2-Diacyl-sn-glycerol + Ethanolamine phosphate (R02052, EC 3.1.4.3). Catalysed by phospholipase C: AX24_13635.
* ADP <=> ATP. ATP + NDP <=> ADP + Nucleoside triphosphate (R00331, EC 2.7.4.6). Catalysed by nucleoside-diphosphate kinase: AX24_07420.
* L-Glutamate 5-semialdehyde <=> L-Glutamyl 5-phosphate. L-Glutamate 5-semialdehyde + Orthophosphate + NADP+ <=> L-Glutamyl 5-phosphate + NADPH + H+ (R03313, EC 1.2.1.41). Catalysed by glutamate-5-semialdehyde dehydrogenase: proA (AX24_03745).
* N-Acetyl-L-glutamate 5-semialdehyde <=> N-Acetyl-L-glutamate 5-phosphate. N-Acetyl-L-glutamate 5-semialdehyde + Orthophosphate + NADP+ <=> N-Acetyl-L-glutamate 5-phosphate + NADPH + H+ (R03443, EC 1.2.1.38). Catalysed by N-acetyl-gamma-glutamyl-phosphate reductase: AX24_05485.
* sn-Glycerol 3-phosphate <=> Glycerone phosphate. sn-Glycerol 3-phosphate + NAD+ <=> Glycerone phosphate + NADH + H+ (R00842, EC 1.1.1.94). Catalysed by glycerol-3-phosphate dehydrogenase (NAD(P)+): gpsA (AX24_07460).
* sn-Glycerol 3-phosphate <=> Glycerone phosphate. sn-Glycerol 3-phosphate + NADP+ <=> Glycerone phosphate + NADPH + H+ (R00844, EC 1.1.1.94). Catalysed by glycerol-3-phosphate dehydrogenase (NAD(P)+): gpsA.
* sn-Glycerol 3-phosphate <=> Glycerone phosphate. sn-Glycerol 3-phosphate + FAD <=> Glycerone phosphate + FADH2 (R00848, EC 1.1.5.3). Catalysed by glycerol-3-phosphate dehydrogenase: AX24_03920.
* sn-Glycerol 3-phosphate <=> 1-Acyl-sn-glycerol 3-phosphate. Acyl phosphate + sn-Glycerol 3-phosphate <=> 1-Acyl-sn-glycerol 3-phosphate + Orthophosphate (R12241, EC 2.3.1.275). Catalysed by acyl phosphate:glycerol-3-phosphate acyltransferase: AX24_03875.
* D-Ribulose 5-phosphate <=> D-Xylulose 5-phosphate (R01529, EC 5.1.3.1). Catalysed by ribulose-phosphate 3-epimerase: AX24_06855, AX24_11350, AX24_11360, AX24_15410, AX24_15440.
* 2-Polyprenyl-6-methoxy-1,4-benzoquinone <=> 2-Polyprenyl-3-methyl-6-methoxy-1,4-benzoquinone. 2-Polyprenyl-6-methoxy-1,4-benzoquinone + S-Adenosyl-L-methionine <=> 2-Polyprenyl-3-methyl-6-methoxy-1,4-benzoquinone + S-Adenosyl-L-homocysteine (R08774). Catalysed by demethylmenaquinone methyltransferase / 2-methoxy-6-polyprenyl-1,4-benzoquinol methylase: AX24_07430.
* D-Fructose 6-phosphate <=> D-Fructose 1,6-bisphosphate. ATP + D-Fructose 6-phosphate <=> ADP + D-Fructose 1,6-bisphosphate (R00756, EC 2.7.1.11). Catalysed by 6-phosphofructokinase 1: AX24_05375.
* D-Fructose 1,6-bisphosphate <=> Glycerone phosphate + D-Glyceraldehyde 3-phosphate (R01068, EC 4.1.2.13). Catalysed by fructose-bisphosphate aldolase, class II: AX24_08565, AX24_08570, AX24_14595.
* D-Glyceraldehyde 3-phosphate <=> Glycerone phosphate (R01015, EC 5.3.1.1). Catalysed by triosephosphate isomerase (TIM): tpiA (AX24_10205), AX24_14515.
* D-Glyceraldehyde 3-phosphate <=> 3-Phospho-D-glyceroyl phosphate. D-Glyceraldehyde 3-phosphate + Orthophosphate + NAD+ <=> 3-Phospho-D-glyceroyl phosphate + NADH + H+ (R01061, EC 1.2.1.12). Catalysed by glyceraldehyde 3-phosphate dehydrogenase (phosphorylating): AX24_10215.
* D-Glyceraldehyde 3-phosphate + D-Fructose 6-phosphate <=> D-Erythrose 4-phosphate + D-Xylulose 5-phosphate. D-Fructose 6-phosphate + D-Glyceraldehyde 3-phosphate <=> D-Erythrose 4-phosphate + D-Xylulose 5-phosphate (R01067, EC 2.2.1.1). Catalysed by transketolase: AX24_02555, AX24_02560, AX24_03985, AX24_11355, AX24_14495.
* D-Glyceraldehyde 3-phosphate + Sedoheptulose 7-phosphate <=> D-Xylulose 5-phosphate + D-Ribose 5-phosphate. Sedoheptulose 7-phosphate + D-Glyceraldehyde 3-phosphate <=> D-Ribose 5-phosphate + D-Xylulose 5-phosphate (R01641, EC 2.2.1.1). Catalysed by transketolase: AX24_02555, AX24_02560, AX24_03985, AX24_11355, AX24_14495.
* D-Ribose 5-phosphate <=> 5-Phospho-alpha-D-ribose 1-diphosphate. ATP + D-Ribose 5-phosphate <=> AMP + 5-Phospho-alpha-D-ribose 1-diphosphate (R01049, EC 2.7.6.1). Catalysed by ribose-phosphate pyrophosphokinase: AX24_13605, AX24_15460.
* D-Ribose 5-phosphate <=> D-Ribulose 5-phosphate (R01056, EC 5.3.1.6). Catalysed by ribose 5-phosphate isomerase A: AX24_02260; ribose 5-phosphate isomerase B: AX24_11365, AX24_11430, AX24_14510, AX24_15405.
* D-Glyceraldehyde 3-phosphate + Sedoheptulose 7-phosphate <=> D-Erythrose 4-phosphate + D-Fructose 6-phosphate. Sedoheptulose 7-phosphate + D-Glyceraldehyde 3-phosphate <=> D-Erythrose 4-phosphate + D-Fructose 6-phosphate (R08575, EC 2.2.1.2). Catalysed by transaldolase: AX24_11850, AX24_14500.
* D-Fructose 6-phosphate <=> D-Fructose 1,6-bisphosphate. D-Fructose 1,6-bisphosphate + H2O <=> D-Fructose 6-phosphate + Orthophosphate (R00762, EC 3.1.3.11). Catalysed by fructose-1,6-bisphosphatase III: AX24_01455.
* 2-Oxoadipate <=> Glutaryl-CoA. 2-Oxoadipate + CoA + NAD+ <=> Glutaryl-CoA + CO2 + NADH + H+ (R01933, EC 1.2.1.-). Catalysed by dihydrolipoyl dehydrogenase: AX24_02675, AX24_04315.
* Indole <=> L-Tryptophan. L-Serine + Indole <=> L-Tryptophan + H2O (R00674, EC 4.2.1.20). Catalysed by tryptophan synthase alpha chain: AX24_05680; tryptophan synthase beta chain: AX24_05685.
* 2,3,4,5-Tetrahydrodipicolinate <=> N-Acetyl-L-2-amino-6-oxopimelate. 2,3,4,5-Tetrahydrodipicolinate + Acetyl-CoA + H2O <=> N-Acetyl-L-2-amino-6-oxopimelate + CoA (R04364, EC 2.3.1.89). Catalysed by tetrahydrodipicolinate N-acetyltransferase: AX24_02445.
* L-Arginine <=> L-Citrulline. L-Arginine + H2O <=> L-Citrulline + Ammonia (R00552, EC 3.5.3.6). Catalysed by arginine deiminase: AX24_12755.
* Agmatine <=> N-Carbamoylputrescine. Agmatine + H2O <=> N-Carbamoylputrescine + Ammonia (R01416, EC 3.5.3.12). Catalysed by agmatine deiminase: AX24_12730, AX24_12740.
* Prephenate <=> 3-(4-Hydroxyphenyl)pyruvate. Prephenate + NAD+ <=> 3-(4-Hydroxyphenyl)pyruvate + CO2 + NADH + H+ (R01728, EC 1.3.1.12). Catalysed by prephenate dehydrogenase: AX24_07395.
* Isocitrate <=> Oxalosuccinate. Isocitrate + NADP+ <=> Oxalosuccinate + NADPH + H+ (R01899, EC 1.1.1.42). Catalysed by isocitrate dehydrogenase: AX24_05350.
* Oxalosuccinate <=> 2-Oxoglutarate. Oxalosuccinate <=> 2-Oxoglutarate + CO2 (R00268, EC 1.1.1.42). Catalysed by isocitrate dehydrogenase: AX24_05350.
* (S)-Malate <=> Fumarate. (S)-Malate <=> Fumarate + H2O (R01082, EC 4.2.1.2). Catalysed by fumarate hydratase, class II: AX24_09225.
* D-Glucose 1-phosphate <=> alpha-D-Glucose 6-phosphate (R00959, EC 5.4.2.2). Catalysed by phosphoglucomutase: AX24_10300.
* alpha-D-Glucose 6-phosphate <=> beta-D-Glucose 6-phosphate (R02739, EC 5.3.1.9). Catalysed by glucose-6-phosphate isomerase: AX24_09730.
* beta-D-Glucose 6-phosphate <=> D-Glucono-1,5-lactone 6-phosphate. beta-D-Glucose 6-phosphate + NADP+ <=> D-Glucono-1,5-lactone 6-phosphate + NADPH + H+ (R02736, EC 1.1.1.363, 1.1.1.49). Catalysed by glucose-6-phosphate 1-dehydrogenase: AX24_07645.
* D-Glucono-1,5-lactone 6-phosphate <=> 6-Phospho-D-gluconate. D-Glucono-1,5-lactone 6-phosphate + H2O <=> 6-Phospho-D-gluconate (R02035, EC 3.1.1.31). Catalysed by 6-phosphogluconolactonase: AX24_00070.
* 6-Phospho-D-gluconate <=> D-Ribulose 5-phosphate. 6-Phospho-D-gluconate + NADP+ <=> D-Ribulose 5-phosphate + CO2 + NADPH + H+ (R01528, EC 1.1.1.44). Catalysed by 6-phosphogluconate dehydrogenase: AX24_04350.
* 6-Phospho-D-gluconate <=> D-Ribulose 5-phosphate. 6-Phospho-D-gluconate + NAD+ <=> D-Ribulose 5-phosphate + CO2 + NADH + H+ (R10221, EC 1.1.1.343). Catalysed by 6-phosphogluconate dehydrogenase: AX24_04350.
* beta-D-Glucose 6-phosphate <=> D-Glucono-1,5-lactone 6-phosphate. beta-D-Glucose 6-phosphate + NAD+ <=> D-Glucono-1,5-lactone 6-phosphate + NADH + H+ (R10907, EC 1.1.1.363). Catalysed by glucose-6-phosphate 1-dehydrogenase: AX24_07645.
* alpha-D-Glucose 6-phosphate <=> beta-D-Fructose 6-phosphate (R02740, EC 5.3.1.9). Catalysed by glucose-6-phosphate isomerase: AX24_09730.
* alpha-D-Glucose 6-phosphate <=> D-Fructose 6-phosphate (R13199, EC 5.3.1.9). Catalysed by glucose-6-phosphate isomerase: AX24_09730.
* D-Glucose 1-phosphate <=> D-Glucose 6-phosphate (R08639, EC 5.4.2.2). Catalysed by phosphoglucomutase: AX24_10300.
* D-Glucose 6-phosphate <=> D-Glucose. ATP + D-Glucose <=> ADP + D-Glucose 6-phosphate (R00299, EC 2.7.1.2). Catalysed by glucokinase: AX24_04150.
* D-Gluconic acid <=> 6-Phospho-D-gluconate. ATP + D-Gluconic acid <=> ADP + 6-Phospho-D-gluconate (R01737, EC 2.7.1.12). Catalysed by gluconokinase: AX24_11655.
* D-Glucose 6-phosphate <=> D-Fructose 6-phosphate (R00771, EC 5.3.1.9). Catalysed by glucose-6-phosphate isomerase: AX24_09730.
* 1D-myo-Inositol 3-phosphate <=> myo-Inositol. 1D-myo-Inositol 3-phosphate + H2O <=> myo-Inositol + Orthophosphate (R01187, EC 3.1.3.25). Catalysed by myo-inositol-1(or 4)-monophosphatase: AX24_02720.
* Starch <=> Maltose + Dextrin. Starch <=> Dextrin + Maltose (R02112, EC 3.2.1.133). Catalysed by cyclomaltodextrinase / maltogenic alpha-amylase / neopullulanase: AX24_08505.
* Maltodextrin <=> Maltose. Maltodextrin + H2O <=> Maltose (R11262, EC 3.2.1.133). Catalysed by cyclomaltodextrinase / maltogenic alpha-amylase / neopullulanase: AX24_08505.
* L-Homoserine <=> O-Succinyl-L-homoserine. Succinyl-CoA + L-Homoserine <=> CoA + O-Succinyl-L-homoserine (R01777, EC 2.3.1.46). Catalysed by homoserine O-acetyltransferase/O-succinyltransferase: AX24_00250.
* O-Succinyl-L-homoserine <=> Succinate + L-Cystathionine. O-Succinyl-L-homoserine + L-Cysteine <=> L-Cystathionine + Succinate (R03260, EC 2.5.1.48). Catalysed by cystathionine gamma-synthase: AX24_05970.
* L-Threonine <=> 2-Oxobutanoate. L-Threonine <=> 2-Oxobutanoate + Ammonia (R00996, EC 4.3.1.19). Catalysed by threonine dehydratase: AX24_07720.
* Fe-coproporphyrin III <=> Coproporphyrin III. Fe-coproporphyrin III + 2 H+ <=> Coproporphyrin III + Fe2+ (R11329, EC 4.99.1.9). Catalysed by protoporphyrin/coproporphyrin ferrochelatase: AX24_08965.
* Aminofructose 6-phosphate <=> Iminoerythrose 4-phosphate. Aminofructose 6-phosphate + D-Ribose 5-phosphate <=> Iminoerythrose 4-phosphate + Sedoheptulose 7-phosphate (R06590, EC 2.2.1.1). Catalysed by transketolase: AX24_02555, AX24_02560, AX24_03985, AX24_11355, AX24_14495.
* AMP <=> ADP. ATP + AMP <=> 2 ADP (R00127, EC 2.7.4.3). Catalysed by adenylate kinase: AX24_11070.
* IMP <=> 1-(5'-Phosphoribosyl)-5-formamido-4-imidazolecarboxamide. IMP + H2O <=> 1-(5'-Phosphoribosyl)-5-formamido-4-imidazolecarboxamide (R01127, EC 3.5.4.10). Catalysed by phosphoribosylaminoimidazolecarboxamide formyltransferase / IMP cyclohydrolase: purH (AX24_06555).
* IMP <=> Xanthosine 5'-phosphate. IMP + NAD+ + H2O <=> Xanthosine 5'-phosphate + NADH + H+ (R01130, EC 1.1.1.205). Catalysed by IMP dehydrogenase: AX24_11935, AX24_13275.
* Xanthosine 5'-phosphate <=> Xanthine. Xanthosine 5'-phosphate + Diphosphate <=> Xanthine + 5-Phospho-alpha-D-ribose 1-diphosphate (R02142, EC 2.4.2.22, 2.4.2.8). Catalysed by xanthine phosphoribosyltransferase: AX24_07195; bifunctional protein TilS/HprT: AX24_13710.
* Xanthosine 5'-phosphate <=> Xanthosine. Xanthosine 5'-phosphate + H2O <=> Xanthosine + Orthophosphate (R02719, EC 3.1.3.5). Catalysed by 5'-nucleotidase: AX24_13265.
* Xanthosine <=> Xanthine. Xanthosine + Orthophosphate <=> Xanthine + alpha-D-Ribose 1-phosphate (R02297, EC 2.4.2.1). Catalysed by purine-nucleoside phosphorylase: AX24_07550; purine-nucleoside phosphorylase: AX24_07045.
* L-Asparagine <=> L-Aspartate. L-Asparagine + H2O <=> L-Aspartate + Ammonia (R00485, EC 3.5.1.1). Catalysed by L-asparaginase: AX24_07480.
* L-Asparagine <=> L-Aspartate. ATP + L-Aspartate + L-Glutamine + H2O <=> AMP + Diphosphate + L-Asparagine + L-Glutamate (R00578, EC 6.3.5.4). Catalysed by asparagine synthase (glutamine-hydrolysing): AX24_05885.
* (S)-Lactate <=> Pyruvate. (S)-Lactate + NAD+ <=> Pyruvate + NADH + H+ (R00703, EC 1.1.1.27). Catalysed by L-lactate dehydrogenase: ldh (AX24_05175), AX24_05905, AX24_13660.
* Ethanol <=> Acetaldehyde. Ethanol + NAD+ <=> Acetaldehyde + NADH + H+ (R00754, EC 1.1.1.1). Catalysed by acetaldehyde dehydrogenase / alcohol dehydrogenase: AX24_05715.
* 5-Phosphoribosylamine <=> 5-Phospho-alpha-D-ribose 1-diphosphate. 5-Phosphoribosylamine + Diphosphate + L-Glutamate <=> L-Glutamine + 5-Phospho-alpha-D-ribose 1-diphosphate + H2O (R01072, EC 2.4.2.14). Catalysed by amidophosphoribosyltransferase: AX24_06570.
* L-Leucine <=> 4-Methyl-2-oxopentanoate. L-Leucine + 2-Oxoglutarate <=> 4-Methyl-2-oxopentanoate + L-Glutamate (R01090, EC 2.6.1.42). Catalysed by branched-chain amino acid aminotransferase: AX24_02275.
* alpha-D-Glucose <=> beta-D-Glucose (R01602, EC 5.1.3.3). Catalysed by aldose 1-epimerase: AX24_10305.
* beta-D-Glucose <=> beta-D-Glucose 6-phosphate. ATP + beta-D-Glucose <=> ADP + beta-D-Glucose 6-phosphate (R01600, EC 2.7.1.2). Catalysed by glucokinase: AX24_04150.
* Apo-[acyl-carrier protein] <=> Acyl-carrier protein. CoA + Apo-[acyl-carrier protein] <=> Adenosine 3',5'-bisphosphate + Acyl-carrier protein (R01625, EC 2.7.8.7). Catalysed by holo-[acyl-carrier protein] synthase: AX24_01770.
* alpha-D-Glucose <=> alpha-D-Glucose 6-phosphate. ATP + alpha-D-Glucose <=> ADP + alpha-D-Glucose 6-phosphate (R01786, EC 2.7.1.2). Catalysed by glucokinase: AX24_04150.
* N-Acetylornithine <=> N-Acetyl-L-glutamate 5-semialdehyde. N-Acetylornithine + 2-Oxoglutarate <=> N-Acetyl-L-glutamate 5-semialdehyde + L-Glutamate (R02283, EC 2.6.1.11). Catalysed by acetylornithine/N-succinyldiaminopimelate aminotransferase: argD (AX24_05470).
* Prunasin <=> Mandelonitrile. Prunasin + H2O <=> Mandelonitrile + D-Glucose (R02558, EC 3.2.1.21). Catalysed by beta-glucosidase: AX24_06360, AX24_12085; beta-glucosidase: AX24_14640.
* N6-Acetyl-LL-2,6-diaminoheptanedioate <=> LL-2,6-Diaminoheptanedioate. N6-Acetyl-LL-2,6-diaminoheptanedioate + H2O <=> Acetate + LL-2,6-Diaminoheptanedioate (R02733, EC 3.5.1.47). Catalysed by N-acetyldiaminopimelate deacetylase: AX24_02450.
* Prunasin <=> Amygdalin. Prunasin + D-Glucose <=> Amygdalin + H2O (R02985, EC 3.2.1.21). Catalysed by beta-glucosidase: AX24_06360, AX24_12085; beta-glucosidase: AX24_14640.
* Links (S)-2-Methylbutanoyl-CoA and CoA. (S)-2-Methylbutanoyl-CoA + Enzyme N6-(dihydrolipoyl)lysine <=> CoA + [Dihydrolipoyllysine-residue (2-methylpropanoyl)transferase] S-(2-methylbutanoyl)dihydrolipoyllysine (R03174, EC 2.3.1.168). Catalysed by 2-oxoisovalerate dehydrogenase E2 component (dihydrolipoyl transacylase): AX24_04330.
* 5-Phosphoribosylamine <=> 5'-Phosphoribosylglycinamide. ATP + 5-Phosphoribosylamine + Glycine <=> ADP + Orthophosphate + 5'-Phosphoribosylglycinamide (R04144, EC 6.3.4.13). Catalysed by phosphoribosylamine---glycine ligase: AX24_06550.
* 5'-Phosphoribosylglycinamide <=> 5'-Phosphoribosyl-N-formylglycinamide. 10-Formyltetrahydrofolate + 5'-Phosphoribosylglycinamide <=> Tetrahydrofolate + 5'-Phosphoribosyl-N-formylglycinamide (R04325, EC 2.1.2.2). Catalysed by phosphoribosylglycinamide formyltransferase 1: AX24_06560.
* 5'-Phosphoribosyl-N-formylglycinamide <=> 2-(Formamido)-N1-(5'-phosphoribosyl)acetamidine. ATP + 5'-Phosphoribosyl-N-formylglycinamide + L-Glutamine + H2O <=> ADP + Orthophosphate + 2-(Formamido)-N1-(5'-phosphoribosyl)acetamidine + L-Glutamate (R04463, EC 6.3.5.3). Catalysed by phosphoribosylformylglycinamidine synthase subunit PurS: AX24_06585; phosphoribosylformylglycinamidine synthase subunit PurQ / glutaminase: AX24_06580; phosphoribosylformylglycinamidine synthase subunit PurL: AX24_06575.
* 2-(Formamido)-N1-(5'-phosphoribosyl)acetamidine <=> Aminoimidazole ribotide. ATP + 2-(Formamido)-N1-(5'-phosphoribosyl)acetamidine <=> ADP + Orthophosphate + Aminoimidazole ribotide (R04208, EC 6.3.3.1). Catalysed by phosphoribosylformylglycinamidine cyclo-ligase: AX24_06565.
* Aminoimidazole ribotide <=> 5-Carboxyamino-1-(5-phospho-D-ribosyl)imidazole. ATP + Aminoimidazole ribotide + HCO3- <=> ADP + Orthophosphate + 5-Carboxyamino-1-(5-phospho-D-ribosyl)imidazole (R07404, EC 6.3.4.18). Catalysed by 5-(carboxyamino)imidazole ribonucleotide synthase: AX24_06600.
* 5-Carboxyamino-1-(5-phospho-D-ribosyl)imidazole <=> 1-(5-Phospho-D-ribosyl)-5-amino-4-imidazolecarboxylate (R07405, EC 5.4.99.18). Catalysed by 5-(carboxyamino)imidazole ribonucleotide mutase: AX24_06605.
* 1-(5-Phospho-D-ribosyl)-5-amino-4-imidazolecarboxylate <=> 1-(5'-Phosphoribosyl)-5-amino-4-(N-succinocarboxamide)-imidazole. ATP + 1-(5-Phospho-D-ribosyl)-5-amino-4-imidazolecarboxylate + L-Aspartate <=> ADP + Orthophosphate + 1-(5'-Phosphoribosyl)-5-amino-4-(N-succinocarboxamide)-imidazole (R04591, EC 6.3.2.6). Catalysed by phosphoribosylaminoimidazole-succinocarboxamide synthase: AX24_06590.
* 1-(5'-Phosphoribosyl)-5-amino-4-(N-succinocarboxamide)-imidazole <=> 1-(5'-Phosphoribosyl)-5-amino-4-imidazolecarboxamide. 1-(5'-Phosphoribosyl)-5-amino-4-(N-succinocarboxamide)-imidazole <=> Fumarate + 1-(5'-Phosphoribosyl)-5-amino-4-imidazolecarboxamide (R04559, EC 4.3.2.2). Catalysed by adenylosuccinate lyase: AX24_06595.
* 1-(5'-Phosphoribosyl)-5-amino-4-imidazolecarboxamide <=> 1-(5'-Phosphoribosyl)-5-formamido-4-imidazolecarboxamide. 10-Formyltetrahydrofolate + 1-(5'-Phosphoribosyl)-5-amino-4-imidazolecarboxamide <=> Tetrahydrofolate + 1-(5'-Phosphoribosyl)-5-formamido-4-imidazolecarboxamide (R04560, EC 2.1.2.3). Catalysed by phosphoribosylaminoimidazolecarboxamide formyltransferase / IMP cyclohydrolase: purH.
* N6-Acetyl-LL-2,6-diaminoheptanedioate <=> N-Acetyl-L-2-amino-6-oxopimelate. N6-Acetyl-LL-2,6-diaminoheptanedioate + 2-Oxoglutarate <=> N-Acetyl-L-2-amino-6-oxopimelate + L-Glutamate (R04467, EC 2.6.1.-). Catalysed by aminotransferase: AX24_02420.
* 2-Octaprenyl-6-methoxy-1,4-benzoquinone <=> 2-Octaprenyl-3-methyl-6-methoxy-1,4-benzoquinone. 2-Octaprenyl-6-methoxy-1,4-benzoquinone + S-Adenosyl-L-methionine <=> 2-Octaprenyl-3-methyl-6-methoxy-1,4-benzoquinone + S-Adenosyl-L-homocysteine (R04990). Catalysed by demethylmenaquinone methyltransferase / 2-methoxy-6-polyprenyl-1,4-benzoquinol methylase: AX24_07430.
* Links Sinigrin and Sinigrin-6-phosphate. Sinigrin + Protein N(pi)-phospho-L-histidine <=> Sinigrin-6-phosphate + Protein histidine (R13791, EC 2.7.1.-). Catalysed by beta-glucoside PTS system EIICBA component: AX24_02570, AX24_12025, AX24_12645.
* UDP-glucose <=> D-Glucose 1-phosphate. UTP + D-Glucose 1-phosphate <=> Diphosphate + UDP-glucose (R00289, EC 2.7.7.9). Catalysed by UTP--glucose-1-phosphate uridylyltransferase: AX24_02815.
* D-Fructose <=> D-Fructose 6-phosphate. ATP + D-Fructose <=> ADP + D-Fructose 6-phosphate (R00760, EC 2.7.1.4). Catalysed by fructokinase: AX24_01360.
* Sucrose <=> D-Fructose. Sucrose + H2O <=> D-Fructose + D-Glucose (R00801, EC 3.2.1.20). Catalysed by alpha-glucosidase: AX24_13520.
* (S)-3-Methyl-2-oxopentanoic acid + Enzyme N6-(lipoyl)lysine <=> [Dihydrolipoyllysine-residue (2-methylpropanoyl)transferase] S-(2-methylbutanoyl)dihydrolipoyllysine + CO2 (R04225, EC 1.2.4.4). Catalysed by 2-oxoisovalerate dehydrogenase E1 component subunit alpha: AX24_04320; 2-oxoisovalerate dehydrogenase E1 component subunit beta: AX24_04325.
* Enzyme N6-(dihydrolipoyl)lysine + NAD+ <=> Enzyme N6-(lipoyl)lysine + NADH + H+ (R07618, EC 1.8.1.4). Catalysed by dihydrolipoyl dehydrogenase: AX24_02675, AX24_04315.
* Sinigrin-6-phosphate + H2O <=> Allyl isothiocyanate + Sulfate + D-Glucose 6-phosphate (R13792, EC 3.2.1.86). Catalysed by 6-phospho-beta-glucosidase: AX24_00150, AX24_01965, AX24_12020, AX24_12600, AX24_14030, AX24_14115, AX24_14370.

Other genes on the map
* AX24_07100: pyruvate phosphate dikinase [K01006; EC 2.7.9.1]
* AX24_06810: phosphate acyltransferase [K03621; EC 2.3.1.274]

This pathway is Biosynthesis of secondary metabolites - Listeria monocytogenes WSLC1042 (serotype 4b).
KEGG pathway lmox01110

Modules complete in this genome
* Valine/isoleucine biosynthesis, pyruvate => valine / 2-oxobutanoate => isoleucine (M00019)
* Cysteine biosynthesis, serine => cysteine (M00021)
* Shikimate pathway, phosphoenolpyruvate + erythrose-4P => chorismate (M00022)
* Tryptophan biosynthesis, chorismate => tryptophan (M00023)
* C10-C20 isoprenoid biosynthesis, bacteria (M00364)
* Menaquinone biosynthesis, chorismate (+ polyprenyl-PP) => menaquinol (M00116)
* Pantothenate biosynthesis, valine/L-aspartate => pantothenate (M00119)
* Threonine biosynthesis, aspartate => homoserine => threonine (M00018)
* C5 isoprenoid biosynthesis, non-mevalonate pathway (M00096)
* Leucine biosynthesis, 2-oxoisovalerate => 2-oxoisocaproate (M00432)
